One subsystem of 2702.178 (emmamglass/bacterialvaginosis_interactions), a genome-scale metabolic model of Gardnerella vaginalis: 5 reactions and 4 genes.
The model file names no subsystems; reactions are grouped by the subsystem or pathway that their identifiers have in BiGG, VMH, KEGG or MetaCyc, so a group may be only a fragment of its pathway.
Identifiers like clt:CM240_0372 are KEGG genes, often of other species, which seem to stand in for this genome's matching genes.

1. 5-amino-6-(5-phosphoribitylamino)uracil phosphatase, EC 3.1.3.-, 3.1.3.104
   5-Amino-6--5-phosphoribitylaminouracil + H2O => 4--1-D-Ribitylamino-5-aminouracil + Phosphate  (cytosol)
   Genes: clt:CM240_0372

2. FAD nucleotidohydrolase, EC 3.6.1.18, 3.6.1.9
   FAD + H2O => FMN + AMP + 2 H+  (cytosol)

3. ATP:riboflavin 5'-phosphotransferase, EC 2.7.1.26
   Riboflavin + ATP <=> ADP + FMN  (cytosol)
   Genes: pra:PALO_10240 or gvg:HMPREF0421_20346 or sbr:SY1_23010

4. Fmn Hydrolase, EC 3.1.3.-, 3.1.3.102, 3.1.3.2
   H2O + FMN => Phosphate + H+ + Riboflavin  (cytosol)
   Genes: pra:PALO_10240

5. ATP:FMN adenylyltransferase, EC 2.7.7.2
   ATP + FMN => FAD + PPi  (cytosol)
   Genes: gvg:HMPREF0421_20346 or sbr:SY1_23010

Genes: pra:PALO_10240, gvg:HMPREF0421_20346, sbr:SY1_23010, clt:CM240_0372

Subsystem: Riboflavin metabolism